1290428.3 (emmamglass/Bacterial_Pathogens_GENRE_Database), a genome-scale metabolic model of Rickettsia prowazekii str. Breinl: subsystems with one or two reactions
The model file names no subsystems; reactions are grouped by the subsystem or pathway that their identifiers have in BiGG, VMH, KEGG or MetaCyc, so a group may be only a fragment of its pathway.
Gene identifiers with a prefix, such as nth:Nther_0100, appear to be sequence matches in KEGG and can belong to other species.

Methane metabolism
- NADP + Formate => NADPH + CO2 in the cytosol. Formate dehydrogenase (NADP+) (EC 1.17.1.10, 1.2.1.43), encoded by nth:Nther_0100.
- H4MPT + L-Serine <=> 5,10-Methylenetetrahydromethanopterin + H2O + Glycine in the cytosol. 5,10-methylenetetrahydromethanopterin:glycine hydroxymethyltransferase (EC 2.1.2.-, 2.1.2.1), encoded by rpr:RP743.

Lipoic acid metabolism
- Lipoyl-ACP + Apoprotein <=> ACP + Protein N6-(lipoyl)lysine + H+ in the cytosol. lipoyl-[acp]:protein N6-lipoyltransferase (EC 2.3.1.181), encoded by pcre:NCTC12858_00622 or rpl:H375_6390.
- Octanoyl-ACP + Apoprotein <=> Protein N6-(octanoyl)lysine + H+ + ACP in the cytosol. octanoyl-[acp]:protein N6-octanoyltransferase (EC 2.3.1.181), encoded by pcre:NCTC12858_00622 or rpl:H375_6390.

pyruvate fermentation to acetate and lactate I
- NAD + CoA + Pyruvate <=> NADH + Acetyl-CoA + CO2 in the cytosol. Pyruvate Dehydrogenase (EC 1.2.1.-, 1.2.1.M10, 1.2.4.1), encoded by rpr:RP261 or rpl:H375_7180 or rpr:RP530 or rpo:MA1_02235 or rpl:H375_3540.

Drug metabolism - cytochrome P450
- Aldophosphamide + GSH <=> 4-Glutathionyl cyclophosphamide + H2O in the cytosol. 4-Glutathionyl Cyclophosphamide Hydrolase (EC 2.5.1.18), encoded by rpr:RP490.

D-Glutamine and D-glutamate metabolism
- L-Alanine + ATP + UDP-MurNAc => ADP + Phosphate + H+ + UDP-N-acetylmuramoyl-L-alanine in the cytosol. UDP-N-acetylmuramate:L-alanine ligase (ADP-forming) (EC 6.3.2.8), encoded by rpl:H375_3700.
- UDP-N-acetylmuramoyl-L-alanine + D-Glutamate + ATP => UDP-N-acetylmuramoyl-L-alanyl-D-glutamate + ADP + Phosphate + H+ in the cytosol. UDP-N-acetylmuramoyl-L-alanine:D-glutamate ligase(ADP-forming) (EC 6.3.2.9), encoded by rpr:RP410.

Tyrosine metabolism
- O2 + L-Dopa => 4-(L-Alanin-3-yl)-2-hydroxy-cis,cis-muconate 6-semialdehyde + H+ in the cytosol. 3,4-Dihydroxy-L-Phenylalanine:Oxygen 4,5-Oxidoreductase (Recyclizing) (EC 1.13.11.-, 1.13.11.29), encoded by mtv:RVBD_0781.

superpathway of cytosolic glycolysis (plants), pyruvate dehydrogenase and TCA cycle
- 2-Oxoglutarate + NAD + CoA <=> Succinyl-CoA + NADH + CO2 in the cytosol. 2-Oxoglutarate dehydrogenase complex (EC 1.2.1.M9, 1.2.4.2, 1.8.1.4), encoded by rpr:RP179 or rpr:RP180 or rpl:H375_7180 or rpo:MA1_02235 or rpl:H375_4440.

Lysine degradation
- Glutaryl-CoA + Dihydrolipoamide <=> S-Glutaryldihydrolipoamide-E + CoA + H+ in the cytosol. 2-oxoacid dehydrogenase family protein (EC 2.3.1.61), encoded by rpr:RP179.
- 2-Oxoadipate + Lipoamide <=> CO2 + S-Glutaryldihydrolipoamide-E in the cytosol. 2-Oxoglutarate Dehydrogenase E1 Component, Putative / Oxoglutarate Decarboxylase, Putative / Alpha-Ketoglutaric Dehydrogenase, Putative (EC 1.2.4.2), encoded by rpr:RP180 or rpl:H375_4440.

Chloroalkane and chloroalkene degradation
- Formaldehyde + H2O + NAD <=> NADH + Formate + 2 H+ in the cytosol. Formaldehyde dehydrogenase (EC 1.2.1.46), encoded by malk:MalAC0309_0109.
- 2-Chloroethanol + Pyrroloquinoline-quinone => 2-Chloroethanal + PQQH2 in the cytosol. 2-Chloroethanol:Cytochrome C Oxidoreductase (EC 1.1.2.8), encoded by ptx:ABW99_14000.

D-Alanine metabolism
- L-Alanine <=> D-Alanine in the cytosol. ALAR (EC 5.1.1.1), encoded by rpw:M9W_00450.
- 2 D-Alanine + ATP => Ala-Ala + ADP + Phosphate + H+ in the cytosol. ALAALAr (EC 6.3.2.4), encoded by rpl:H375_3680 or mmn:midi_01206.

Butanoate metabolism
- (R)-3-Hydroxybutanoyl-CoA <=> CoA + Poly-beta-hydroxybutyrate in the cytosol. Poly(R)-Hydroxyalkanoic Acid Synthase, Class I;Acyltransferases (EC 2.3.1.-), encoded by rpr:RP820 or rpl:H375_7870.
- Poly-beta-hydroxybutyrate + H2O <=> ((R)-3-Hydroxybutanoyl)(n-2) + (R)-3-((R)-3-Hydroxybutanoyloxy)butanoate + H+ in the cytosol. rxn06858 (EC 3.1.1.75), encoded by rpr:RP681.

Kdo transfer to lipid IVA III (Chlamydia)
- CMP-KDO + kdo2-lipid iva <=> Kdo3-lipid IVA + CMP + H+ in the cytosol. Cmp-3-Deoxy-D-Manno-Oct-2-Ulosonate:(Kdo)2-Lipid Iva 3-Deoxy-D-Manno-Oct-2-Ulosonate Transferase [(2->8) Glycosidic Bond-Forming] (EC 2.4.99.14), encoded by rpr:RP089 or aper:A0U91_02285.

Pantothenate and CoA biosynthesis
- apo-ACP + CoA <=> Adenosine 3-5-bisphosphate + ACP in the cytosol. CoA:apo-[acyl-carrier-protein] pantetheinephosphotransferase (EC 2.7.8.-, 2.7.8.7), encoded by rpr:RP577.
- Dephospho-CoA + ATP => ADP + CoA + H+ in the cytosol. Dephospho-Coa Kinase (EC 2.7.1.24), encoded by rpl:H375_7930.

Propanoate metabolism
- Propionyl-CoA + Phosphate <=> Propionyl phosphate + CoA in the cytosol. PTAALT-RXN (EC 2.3.1.-, 2.3.1.222, 2.3.1.8), encoded by rpr:RP109.
- Propionate + ATP <=> ADP + Propionyl phosphate in the cytosol. ATP:propanoate phosphotransferase (EC 2.7.2.1, 2.7.2.15), encoded by rpr:RP110.

Taurine and hypotaurine metabolism
- Phosphate + Acetyl-CoA <=> Acetylphosphate + CoA in the cytosol. Acetyl-Coa:Phosphate Acetyltransferase (EC 2.3.1.8), encoded by rpr:RP109.
- ATP + Acetate <=> ADP + Acetylphosphate in the cytosol. Acetate Kinase (Ec:2.7.2.1) (EC 2.7.2.15), encoded by rpr:RP110.

Streptomycin biosynthesis
- dTDP-4-oxo-L-rhamnose + NADPH + H+ <=> dTDP-rhamnose + NADP in the cytosol. Dtdp-4-Dehydrorhamnose Reductase (EC 1.1.1.133), encoded by rpr:RP332.
- Inositol 3-phosphate + H2O => Phosphate + L-Inositol in the cytosol. Myo-Inositol-1(Or 4)-Monophosphatase (EC 3.1.3.25), encoded by rpr:RP239.

Tryptophan metabolism
- NAD + CoA + 2-Oxoadipate <=> NADH + CO2 + Glutaryl-CoA in the cytosol. 2-Oxoadipate Dehydrogenase Complex (EC 1.2.4.2, 1.8.1.4, 2.3.1.61), encoded by rpr:RP180 or rpl:H375_4440.
- Indole-3-acetamide + H2O => Indoleacetate + NH3 in the cytosol. Indole Acetamide Hydrolase (EC 3.5.1.4), encoded by vei:Veis_0353 or lagg:B0E33_10030.

Ether lipid metabolism
- Plasmenylethanolamine + H2O <=> Aminoethanol + 2-Acyl-1-(1-alkenyl)-sn-glycero-3-phosphate + H+ in the cytosol. R07385 (EC 3.1.4.4), encoded by rpr:RP819.

gallate degradation II
- Gallate + O2 => 2-Pyrone-4,6-dicarboxylate + H2O + H+ in the cytosol. Gallate:oxygen 3,4-oxidoreductase (decyclizing) (EC 1.13.11.3), encoded by rpo:MA1_01920.

Glycerolipid metabolism
- CoA + 2 H+ + 1,2-diacyl-sn-glycerol 3-phosphate <=> 1-Acyl-sn-glycerol 3-phosphate + Acyl-CoA in the cytosol. Acyl-Coa:1-Acyl-Sn-Glycerol-3-Phosphate 2-O-Acyltransferase (EC 2.3.1.51), encoded by rpl:H375_1410.
- Glycerol-3-phosphate + Acyl-CoA + H+ <=> 1-Acyl-sn-glycerol 3-phosphate + CoA in the cytosol. acyl-CoA:sn-glycerol-3-phosphate 1-O-acyltransferase (EC 2.3.1.15), encoded by kpf:IX53_04910.

Cyanoamino acid metabolism
- H2O + (R)-Prunasin <=> Mandelonitrile + ALPHA-D-GLUCOSE in the cytosol. (R)-Prunasin beta-D-glucohydrolase (EC 3.2.1.118), encoded by rpr:RP706.
- (R)-Prunasin + ALPHA-D-GLUCOSE <=> (R)-Amygdalin + H2O in the cytosol. amygdalin beta-glucosidase (EC 3.2.1.117), encoded by rpr:RP706.

molybdenum cofactor biosynthesis
- Molybdate + 5'-O-{[({[(5aR,8R,9aR)-2-amino-4-oxo-6-sulfanyl-7-sulfido-3,5,5a,8,9a,10-hexahydro-4H-pyrano[3,2-g]pteridin-8-yl]methoxy}phosphinato)oxy]phosphinato}adenosine + H+ <=> Mo-molybdopterin + H2O + AMP in the cytosol. Adenylyl-Molybdopterin:Molybdate Molybdate Transferase (Amp-Forming) (EC 2.10.1.1), encoded by aai:AARI_04680 or iva:Isova_2221.

enterobacterial common antigen biosynthesis
- UDP-N-acetylglucosamine + Undecaprenylphosphate <=> Undecaprenyl diphospho N-acetyl-glucosamine + UMP in the cytosol. Udp-N-Acetyl-D-Glucosamine:Undecaprenyl-Phosphate N-Acetyl-D-Glucosamine Phosphotransferase (EC 2.7.8.33), encoded by vim:GWK91_11425.

superpathway of (Kdo)2-lipid A biosynthesis
- D-Ribulose5-phosphate <=> D-Arabinose5-phosphate in the cytosol. D-Arabinose-5-Phosphate Aldose-Ketose-Isomerase (EC 5.3.1.13), encoded by rpr:RP505.

Sulfur metabolism
- H2O + 3-phosphoadenylylsulfate => Phosphate + APS in the cytosol. 3'-Phospho-5'-Adenylyl Sulfate 3'-Phosphohydrolase (EC 3.1.3.7), encoded by rpr:RP297.

Sphingolipid metabolism
- Sulfatide + H2O <=> Cerebroside + Sulfate + H+ in the cytosol. Sulfatide sulfohydrolase (EC 3.1.6.1, 3.1.6.8), encoded by pcay:FRD00_07775.

Steroid hormone biosynthesis
- Estrone 3-sulfate + H2O => Estrone + Sulfate + H+ in the cytosol. Estrone 3-sulfate sulfohydrolase (EC 3.1.6.1, 3.1.6.2), encoded by pcay:FRD00_07775.

Styrene degradation
- Acrylamide + H2O => Acrylate + NH3 in the cytosol. Acrylamidase (EC 3.5.1.4), encoded by vei:Veis_0353 or lagg:B0E33_10030.

C5-Branched dibasic acid metabolism
- Itaconate + ATP + CoA <=> Itaconyl-CoA + ADP + Phosphate in the cytosol. Itaconate--CoA ligase (ADP-forming) (EC 6.2.1.5), encoded by rpr:RP432 or rpw:M9W_02105.

beta-Alanine metabolism
- 3-Hydroxypropanoyl-CoA <=> Acrylyl-CoA + H2O in the cytosol. 3-Hydroxypropionyl-CoA hydro-lyase (EC 4.2.1.116, 4.2.1.17), encoded by rpr:RP560.

Geraniol degradation
- (2E)-5-Methylhexa-2,4-dienoyl-CoA + H2O <=> 3-Hydroxy-5-methylhex-4-enoyl-CoA in the cytosol. 3-hydroxy-5-methylhex-4-enoyl-CoA hydro-lyase (EC 4.2.1.-, 4.2.1.17), encoded by rpr:RP560.
- 3-Hydroxy-5-methylhex-4-enoyl-CoA + NAD <=> 5-Methyl-3-oxo-4-hexenoyl-CoA + NADH + H+ in the cytosol. 3-hydroxy-5-methylhex-4-enoyl-CoA:NAD+ oxidoreductase (EC 1.1.1.35), encoded by rpr:RP560.

Synthesis and degradation of ketone bodies
- NAD + (R)-3-Hydroxybutanoate <=> NADH + H+ + Acetoacetate in the cytosol. (R)-3-Hydroxybutanoate:NAD+ oxidoreductase (EC 1.1.1.30), no gene assigned.
- Acetoacetate + Succinyl-CoA <=> Succinate + Acetoacetyl-CoA in the cytosol. Succinyl-Coa:Acetoacetate Coa-Transferase (EC 2.8.3.5), encoded by raf:RAF_ORF0821.

N-Glycan biosynthesis
- Dolichyl phosphate + H+ + GDP-mannose <=> Dolichyl phosphate D-mannose + GDP in the cytosol. GDPmannose:dolichyl-phosphate O-beta-D-mannosyltransferase (EC 2.4.1.83), encoded by xbc:ELE36_04495.

Zeatin biosynthesis
- tRNA + DMAPP <=> tRNA containing 6-isopentenyladenosine + PPi in the cytosol. delta2-isopentenyl-diphosphate:tRNA isopentenyltransferase (EC 2.5.1.75), encoded by rpr:RP510.

Galactose metabolism
- UDP-glucose <=> UDP-galactose in the cytosol. 4-epimerase (EC 5.1.3.2), encoded by rpr:RP333.

Butirosin and neomycin biosynthesis
- FMNH2 + NAD <=> NADH + FMN + H+ in the cytosol. FMNH2:NAD+ oxidoreductase (EC 1.5.1.-, 1.5.1.29, 1.5.1.39), encoded by aab:A4R43_29785.

cyanate degradation
- H+ + H2CO3 <=> H2O + CO2 in the cytosol. Carbonic acid hydro-lyase (EC 4.2.1.1), encoded by apm:HIMB5_00004480.

fatty acid salvage
- Octanoyl-CoA + Malonyl-acyl-carrierprotein- <=> CoA + CO2 + 3-oxodecanoyl-acp in the cytosol. octanoyl-CoA:malonyl-[acyl-carrier protein] C-heptanoyltransferase (decarboxylating, CoA-forming) (EC 2.3.1.207), no gene assigned.

superpathway of coenzyme A biosynthesis III (mammals)
- ADP + H+ => PAN + ATP in the cytosol. type III pantothenate kinase (EC 2.7.1.33), no gene assigned.

superpathway of chorismate metabolism
- L-Glutamate => L-Glutamine + Chorismate in the cytosol. rxn47399_c (EC 2.6.1.85), no gene assigned.

L-cysteine degradation II
- L-Cysteine <=> H2S + Dehydroalanine + H+ in the cytosol. rxn47875_c, no gene assigned.

L-alanine degradation I
- H2O + D-Alanine + Vitamin K1 <=> NH3 + Pyruvate + Phytonadiol in the cytosol. D-alanine dehydrogenase (EC 1.4.5.-), no gene assigned.

holomycin biosynthesis
- ATP + L-Cysteine + ACP <=> PPi + AMP in the cytosol. rxn45219_c, no gene assigned.

L-proline biosynthesis II (from arginine)
- Citrulline + H2O + 2 H+ <=> Ornithine + CO2 + NH3 in the cytosol. L-Citrulline N5-carbamoyldihydrolase (EC 3.5.1.20), no gene assigned.

archaetidylserine and archaetidylethanolamine biosynthesis
- (2S)-2,3-bis{[(3R,7R,11R)-3,7,11,15-tetramethylhexadecyl]oxy}propyl phosphate + 16 Oxidized-ferredoxins <=> 2,3-Bis-O-(geranylgeranyl)glycerol 1-phosphate + 16 H+ + 16 Reduced-ferredoxins in the cytosol. rxn45744_c, no gene assigned.

salicylate degradation III
- H+ + SALC => CO2 + Phenol in the cytosol. Salicylate Carboxy-Lyase (EC 4.1.1.91), no gene assigned.

nitrite-dependent anaerobic methane oxidation
- 2 NO <=> O2 + N2 in the cytosol. R09996, no gene assigned.

L-tyrosine degradation III
- L-Alanine => Pyruvate + L-Tyrosine in the cytosol. rxn45449_c, no gene assigned.

stearate biosynthesis III (fungi)
- CoA + Stearoyl-[acyl-carrier protein] <=> strcoa + ACP in the cytosol. rxn40849_c, no gene assigned.

reductive acetyl coenzyme A pathway I (homoacetogenic bacteria)
- 5-Methyltetrahydrofolate + 2 Oxidized-ferredoxins <=> 2 H+ + 5-10-Methylenetetrahydrofolate + 2 Reduced-ferredoxins in the cytosol. 5-Methyltetrahydrofolate:Ferredoxin Oxidoreductase (EC 1.5.7.1), no gene assigned.

L-phenylalanine degradation III
- L-Alanine => Pyruvate + L-Phenylalanine in the cytosol. rxn48224_c, no gene assigned.

L-methionine biosynthesis IV (archaea)
- 3 H+ + H2S + L-Aspartate4-semialdehyde + 2 Reduced-ferredoxins <=> H2O + Homocysteine + 2 Oxidized-ferredoxins in the cytosol. rxn41427_c (EC 2.8.1.m), no gene assigned.

lovastatin biosynthesis
- 11 NADPH + S-Adenosyl-L-methionine + Acetyl-CoA + 18 H+ + 8 Malonyl-CoA => 6 H2O + 11 NADP + 9 CoA + 8 CO2 + S-Adenosyl-homocysteine + Dihydromonacolin L in the cytosol. Acyl-Coa:Malonyl-Coa C-Acyltransferase (Decarboxylating, Oxoacyl- And Enoyl-Reducing, Thioester-Hydrolysing) (EC 2.3.1.161), no gene assigned.

histamine degradation
- S-Adenosyl-L-methionine + Histamine => S-Adenosyl-homocysteine + H+ in the cytosol. rxn44609_c (EC 2.1.1.8), no gene assigned.